Pentose and glucuronate interconversions in Homo sapiens
Subsystem of humanGEM (SysBioChalmers/EnzymeConstrained_humanModels), a genome-scale metabolic model of Homo sapiens. It holds 16 reactions and 14 genes.

- D-xylose + H+ + NADPH <=> NADP+ + xylitol in the cytosol. HMR_4592 (EC 1.1.1.21), encoded by AKR1B1 or AKR1B10.
- NAD+ + xylitol => H+ + L-xylulose + NADH in the cytosol. HMR_4591 (EC 1.1.1.15), encoded by PECR or MECR. PMID 13373783.
- H+ + L-xylulose + NADPH => NADP+ + xylitol in the cytosol. HMR_4590 (EC 1.1.1.10), encoded by DCXR. PMID 28341, 4397414, 6821187.
- NAD+ + xylitol => D-xylulose + H+ + NADH in the cytosol. HMR_4593 (EC 1.1.1.9), encoded by SORD.
- ADP + D-xylulose-5-phosphate + H+ <=> ATP + D-xylulose in the cytosol. HMR_4595 (EC 2.7.1.17), encoded by XYLB.
- H+ + L-xylulose + NADH <=> L-arabitol + NAD+ in the cytosol. HMR_8342, no gene assigned.
- 3-dehydro-L-gulonate + H+ <=> CO2 + L-xylulose in the cytosol. HMR_8353, no gene assigned.
- D-xylose + NADP+ => D-xylonolactone + H+ + NADPH in the cytosol. HMR_4594 (EC 1.1.1.179), encoded by DHDH.
- H+ + L-arabinose + NADPH => L-arabitol + NADP+ in the cytosol. HMR_8341 (EC 1.1.1.21, 1.1.1.2), encoded by AKR7A2 or AKR1B1 or AKR1A1.
- glucuronate + H+ + NADPH <=> L-gulonate + NADP+ in the endoplasmic reticulum. HMR_8344, encoded by AKR1A1.
- 3-dehydro-L-gulonate + H+ + NADH <=> L-gulonate + NAD+ in the cytosol. HMR_8352, encoded by CRYL1.
- glucuronate + H+ + NADPH <=> L-gulonate + NADP+ in the cytosol. HMR_6537 (EC 1.1.1.2), encoded by AKR1A1. PMID 1748675.
- ATP + D-ribulose => ADP + H+ + ribulose-5-phosphate in the cytosol. HMR_8726, encoded by RBKS.
- H2O + UDP-glucuronate => D-glucuronate 1-phosphate + 2 H+ + UMP in the cytosol. HMR_8727 (EC 2.4.1.117), encoded by ALG5.
- D-glucuronate 1-phosphate + H2O => glucuronate + Pi in the cytosol. HMR_8728, no gene assigned.
- H2O + UDP-glucuronate => glucuronate + H+ + UDP in the cytosol. HMR_8729 (EC 4.1.1.35), encoded by UXS1.

Genes: DCXR, PECR, MECR, AKR1B1, AKR1B10, SORD, DHDH, XYLB, AKR7A2, AKR1A1, CRYL1, RBKS, ALG5, UXS1